One subsystem of Prevotella_12 (cgj-tang/MAMBO_MCMC_run), a genome-scale metabolic model of an organism or community that the file does not name: 4 reactions and 4 genes.
The model file names no subsystems; reactions are grouped by the subsystem or pathway that their identifiers have in BiGG, VMH, KEGG or MetaCyc, so a group may be only a fragment of its pathway.

- Acetyl-CoA + Formate <=> CoA + Pyruvate in the cytosol_0. Acetyl-CoA:formate C-acetyltransferase (EC 2.3.1.54), encoded by kb|g.2466.peg.1660.
- ATP + Phosphate + Pyruvate + H+ <=> PPi + AMP + Phosphoenolpyruvate in the cytosol_0. ATP:pyruvate,orthophosphate phosphotransferase (EC 2.7.9.1), encoded by kb|g.2466.peg.2562.
- H2O + (R)-S-Lactoylglutathione => GSH + H+ + D-Lactate in the cytosol_0. S-(2-Hydroxyacyl)glutathione hydrolase (EC 3.1.2.6), encoded by kb|g.2466.peg.2321.
- NADP + L-Malate => NADPH + CO2 + Pyruvate in the cytosol_0. (S)-Malate:NADP+ oxidoreductase(oxaloacetate-decarboxylating) (EC 1.1.1.40), encoded by kb|g.2466.peg.954.

Genes: kb|g.2466.peg.1660, kb|g.2466.peg.2321, kb|g.2466.peg.954, kb|g.2466.peg.2562

Subsystem: Pyruvate metabolism